Proteus mirabilis ATCC 35198 (AlGepe/BioDataAnalysis): Vitamin B12 metabolism
Organism: Proteus penneri ATCC 35198
13 reactions and 8 genes.

1. Cobinamide adenyltransferase, EC 2.5.1.17
   H+ + ATP + Cobinamide <-> triphosphate(5-) + Adenosyl cobinamide  (cytosol)
   Genes: g.1703.peg.3571

2. Adenosyl cobinamide kinase, EC 2.7.1.156
   ATP + Adenosyl cobinamide -> H+ + Adenosyl cobinamide phosphate + ADP  (cytosol)
   Genes: unknown gene

3. Adenosyl cobinamide phosphate guanyltransferase, EC 2.7.1.156
   H+ + Adenosyl cobinamide phosphate + GTP -> Diphosphate + Adenosine-GDP-cobinamide  (cytosol)
   Genes: unknown gene

4. Adenosylcobalamin 5-phosphate synthase, EC 3.1.3.73
   Adenosine-GDP-cobinamide + N1-(alpha-D-ribosyl)-5,6-dimethylbenzimidazole -> H+ + Adenosylcobalamin + GMP  (cytosol)
   Genes: unknown gene

5. precorrin-8X methylmutase, EC 5.4.1.2
   cobalt-precorrin 8 <-> Cobyrinate  (cytosol)
   Genes: g.1703.peg.4378 or g.1703.peg.4572 or g.1703.peg.4679 or g.1703.peg.4277

6. Oxygen Independent coproporphyrinogen-III oxidase, EC 1.3.99.22
   2 S-Adenosyl-L-methionine + Coproporphyrinogen III -> 2 CO2 + 2 5-Deoxyadenosine + 2 L-methionine + Protoporphyrinogen IX  (cytosol)
   Genes: g.1703.peg.613

7. cob(I)yrinic acid a,c-diamide adenosyltransferase, EC 2.5.1.17
   H+ + ATP + Cob(I)yrinate a,c diamide -> triphosphate(5-) + Adenosyl cobyrinate diamide  (cytosol)
   Genes: g.1703.peg.3571

8. precorrin-8X methylmutase, EC 5.4.1.2
   H+ + Precorrin 8 -> Hydrogenobyrinate  (cytosol)
   Genes: g.1703.peg.4679 or g.1703.peg.4572 or g.1703.peg.4378 or g.1703.peg.4277

9. alpha-ribazole 5-phosphate phosphatase, EC 3.1.3.-
   H2O + N1-(5-Phospho-alpha-D-ribosyl)-5,6-dimethylbenzimidazole -> phosphate + N1-(alpha-D-ribosyl)-5,6-dimethylbenzimidazole  (cytosol)
   Genes: unknown gene

10. S adenosyl L methionine uroporphyrinogen III C methyltransferase
   S-Adenosyl-L-methionine + Uroporphyrinogen III <-> H+ + S-Adenosyl-L-homocysteine + Precorrin 1  (cytosol)
   Genes: g.1703.peg.256 or g.1703.peg.412

11. S adenosyl L methionine precorrin 1 C methyltransferase
   S-Adenosyl-L-methionine + Precorrin 1 <-> S-Adenosyl-L-homocysteine + dihydrosirohydrochlorin  (cytosol)
   Genes: g.1703.peg.412 or g.1703.peg.256

12. sirohydrochlorin dehydrogenase (NAD), EC 1.3.1.76, 2.1.1.107
   NAD+ + dihydrosirohydrochlorin -> H+ + NADH + sirohydrochlorin  (cytosol)
   Genes: unknown gene

13. sirohydrochlorin ferrochelatase, EC 2.1.1.107, 1.3.1.76, 4.99.1.4
   Fe2+ + sirohydrochlorin -> 3 H+ + Siroheme  (cytosol)
   Genes: g.1703.peg.256 or g.1703.peg.412